# Folate transport and metabolism - Ehrlichia chaffeensis Heartland
KEGG pathway echa04981
Organism: Ehrlichia chaffeensis Heartland (Prokaryotes > Bacteria > Alphaproteobacteria > Ehrlichia)
Derived from the reference map by orthology, which does not show that the pathway is active here.
Class: Organismal Systems > Digestive system

Genes
  ECHHL_0474: 5-formyltetrahydrofolate cyclo-ligase [K01934; EC 6.3.3.2]
  ECHHL_0260: serine hydroxymethyltransferase family protein [K00600; EC 2.1.2.1]
